1122157.5 (emmamglass/ProbioticsAndWomensHealth): Phenylalanine, tyrosine and tryptophan biosynthesis
Organism: Laribacter hongkongensis DSM 14985
18 reactions and 27 genes.
The model file names no subsystems; reactions are grouped by the subsystem or pathway that their identifiers have in BiGG, VMH, KEGG or MetaCyc, so a group may be only a fragment of its pathway.
Gene identifiers with a prefix, such as pla:Plav_0286, appear to be sequence matches in KEGG and can belong to other species.

reaction | equation | compartment | EC | gene rule | PMID
rxn19253_c: L-Arogenate hydro-lyase (decarboxylating) | Pretyrosine + H+ => CO2 + L-Phenylalanine + H2O | cytosol | 4.2.1.51, 4.2.1.91 | pla:Plav_0286 or care:LT85_4942 or dho:Dia5BBH33_14200 or rga:RGR602_PC00587 or lhk:LHK_01840 or exm:U719_06275 | -
rxn38710_c: ATP:shikimate 3-phosphotransferase | Shikimate + ATP <=> 3-phosphoshikimate + ADP + H+ | cytosol | 2.7.1.71 | lhk:LHK_02958 | -
rxn33166_c: 3-Phosphoshikimate 1-Carboxyvinyltransferase | Phosphoenolpyruvate + 3-phosphoshikimate => Phosphate + 5-O--1-Carboxyvinyl-3-phosphoshikimate | cytosol | 2.5.1.19 | lhk:LHK_00867 | -
rxn32460_c: Chorismate Synthase | 5-O--1-Carboxyvinyl-3-phosphoshikimate => Phosphate + Chorismate | cytosol | 4.2.3.5 | lhk:LHK_02519 | -
rxn38043_c: ANS | Chorismate + L-Glutamine => Pyruvate + L-Glutamate + H+ + Anthranilate | cytosol | 4.1.3.27 | lhk:LHK_01495 or lhk:LHK_00578 or lhk:LHK_01843 | -
rxn38274_c: ANPRT | Anthranilate + PRPP => N-5-phosphoribosyl-anthranilate + PPi + H+ | cytosol | 2.4.2.18 | aat:D11S_1373 or lhk:LHK_01494 or daa:AKL17_1428 | -
rxn28082_c: Pra Isomerase | N-5-phosphoribosyl-anthranilate <=> 1-(2-carboxyphenylamino)-1-deoxyribulose 5-phosphate | cytosol | 5.3.1.24 | lhk:LHK_01250 | -
rxn33706_c: 1-(2-Carboxyphenylamino)-1-deoxy-D-ribulose-5-phosphate | 1-(2-carboxyphenylamino)-1-deoxyribulose 5-phosphate + H+ => Indoleglycerol phosphate + H2O + CO2 | cytosol | 4.1.1.48 | lhk:LHK_01448 | -
rxn33281_c: (1S,2R)-1-C-(Indol-3-Yl)Glycerol 3-Phosphate D-Glyceraldehyde-3-Phosphate-Lyase | Indoleglycerol phosphate <=> indol + Glyceraldehyde3-phosphate | cytosol | 4.1.2.8, 4.2.1.20 | lhk:LHK_01252 or lhk:LHK_01251 or lhk:LHK_02546 | -
rxn30979_c: L-Serine hydro-lyase (adding indoleglycerol-phosphate) | L-Serine + indol => L-Tryptophan + H2O | cytosol | 4.2.1.122, 4.2.1.20 | lhk:LHK_01252 or lhk:LHK_01251 or lhk:LHK_02546 | -
rxn32242_c: Chorismate Pyruvate-Lyase (Amino-Accepting; Anthranilate-Forming) | NH3 + Chorismate => H2O + Pyruvate + H+ + Anthranilate | cytosol | 4.1.3.27 | lhk:LHK_01495 or lhk:LHK_00578 or lhk:LHK_01843 | -
rxn33299_c: Chorismate Mutase | Chorismate => Prephenate | cytosol | 5.4.99.5 | lhk:LHK_01840 | -
rxn33346_c: Prephenate Dehydratase | Prephenate + H+ => Phenylpyruvate + H2O + CO2 | cytosol | 4.2.1.51, 4.2.1.91 | pla:Plav_0286 or care:LT85_4942 or dho:Dia5BBH33_14200 or rga:RGR602_PC00587 or lhk:LHK_01840 or exm:U719_06275 | -
rxn33078_c: Prephenate Dehydrogenase | NAD + Prephenate => p-hydroxyphenylpyruvate + NADH + CO2 | cytosol | 1.3.1.12 | lhk:LHK_02553 | -
rxn27110_c: Shikimate 5-Dehydrogenase | NADP + Shikimate <=> 3-Dehydroshikimate + NADPH + H+ | cytosol | 1.1.1.25, 1.1.1.282 | ptp:RCA23_c30470 or lhk:LHK_01873 | -
rxn30580_c: 3-DEHYDROQUINATE-DEHYDRATASE-RXN | 5-Dehydroquinate <=> H2O + 3-Dehydroshikimate | cytosol | 4.2.1.10 | lhk:LHK_00597 | -
rxn38069_c: Dahpsyn-Rxn.N | H2O + Phosphoenolpyruvate + D-Erythrose4-phosphate => DAHP + Phosphate | cytosol | 2.5.1.54, 4.1.2.15 | lhk:LHK_01613 or lhk:LHK_00038 | -
rxn32559_c: 3-Dehydroquinate-Synthase-Rxn.D | DAHP => Phosphate + 5-Dehydroquinate | cytosol | 4.2.3.4 | lhk:LHK_02957 | -

Genes: pla:Plav_0286, care:LT85_4942, dho:Dia5BBH33_14200, rga:RGR602_PC00587, lhk:LHK_01840, exm:U719_06275, lhk:LHK_01448, aat:D11S_1373, lhk:LHK_01494, daa:AKL17_1428, lhk:LHK_02958, ptp:RCA23_c30470, lhk:LHK_01873, lhk:LHK_01495, lhk:LHK_00578, lhk:LHK_01843, lhk:LHK_01252, lhk:LHK_01251, lhk:LHK_02546, lhk:LHK_00597, lhk:LHK_01250, lhk:LHK_02519, lhk:LHK_02553, lhk:LHK_00867, lhk:LHK_01613, lhk:LHK_00038, lhk:LHK_02957